One subsystem of GCA_000018045.1 (dienerlab/2026_strain_course), a genome-scale metabolic model of an organism or community that the file does not name: 13 reactions and 11 genes.

1. Phenylacetaldehyde:NAD+ oxidoreductase, EC 1.2.1.39
   H2O + NAD + alpha-Tolualdehyde <-> H+ + NADH + PACT  (cytosol)
   Genes: CP000822_1_1206 or CP000822_1_1231 or CP000822_1_1289 or CP000822_1_2136 or CP000822_1_3325 or CP000822_1_3338 or CP000822_1_3857 or CP000822_1_4186
   KEGG R02536; MetaNetX MNXR95743

2. L-Aspartate:2-oxoglutarate aminotransferase, EC 2.6.1.1, 2.6.1.57, 2.6.1.27
   2-Oxoglutarate + L-Aspartate <-> L-Glutamate + Oxaloacetate  (cytosol)
   Genes: CP000822_1_1771 or CP000822_1_3212 or CP000822_1_90
   KEGG R00355; MetaNetX MNXR96079

3. L-Tryptophan:2-oxoglutarate aminotransferase, EC 2.6.1.1, 2.6.1.57, 2.6.1.27
   2-Oxoglutarate + L-Tryptophan <-> L-Glutamate + Indolepyruvate  (cytosol)
   Genes: CP000822_1_1771 or CP000822_1_3212 or CP000822_1_90
   KEGG R00684; MetaNetX MNXR104947

4. L-Phenylalanine:2-oxoglutarate aminotransferase, EC 2.6.1.1, 2.6.1.57, 2.6.1.27
   2-Oxoglutarate + L-Phenylalanine <-> L-Glutamate + Phenylpyruvate  (cytosol)
   Genes: CP000822_1_1771 or CP000822_1_3212 or CP000822_1_90
   MetaNetX MNXR102631

5. L-Tyrosine:2-oxoglutarate aminotransferase, EC 2.6.1.1, 2.6.1.57, 2.6.1.27
   2-Oxoglutarate + L-Tyrosine <-> L-Glutamate + p-hydroxyphenylpyruvate  (cytosol)
   Genes: CP000822_1_1771 or CP000822_1_3212 or CP000822_1_90
   KEGG R00734; MetaNetX MNXR105000

6. L-Cysteine:2-oxoglutarate aminotransferase, EC 2.6.1.1, 2.6.1.57, 2.6.1.27
   2-Oxoglutarate + L-Cysteine <-> L-Glutamate + Mercaptopyruvate  (cytosol)
   Genes: CP000822_1_1771 or CP000822_1_3212 or CP000822_1_90
   KEGG R00895, R00896; MetaNetX MNXR96990

7. L-Cysteate:2-oxoglutarate aminotransferase, EC 2.6.1.1, 2.6.1.57, 2.6.1.27
   2-Oxoglutarate + L-Cysteate <-> L-Glutamate + 3-Sulfopyruvate  (cytosol)
   Genes: CP000822_1_1771 or CP000822_1_3212 or CP000822_1_90
   KEGG R02433; MetaNetX MNXR95161

8. 3-Sulfino-L-alanine:2-oxoglutarate aminotransferase, EC 2.6.1.1, 2.6.1.57, 2.6.1.27
   2-Oxoglutarate + 3-Sulfinoalanine <-> L-Glutamate + 3-Sulfinopyruvate  (cytosol)
   Genes: CP000822_1_1771 or CP000822_1_3212 or CP000822_1_90
   KEGG R02619; MetaNetX MNXR107620

9. 5-Hydroxy-L-tryptophan:2-oxoglutarate aminotransferase, EC 2.6.1.1, 2.6.1.57, 2.6.1.27
   2-Oxoglutarate + 5-Hydroxy-L-tryptophan <-> L-Glutamate + 5-Hydroxyindolepyruvate  (cytosol)
   Genes: CP000822_1_1771 or CP000822_1_3212 or CP000822_1_90
   MetaNetX MNXR107675

10. 2-keto-4-methylthiobutyrate transamination, EC 2.6.1.1, 2.6.1.57, 2.6.1.27
   L-Glutamate + 4-methylthio 2-oxobutyrate <-> 2-Oxoglutarate + L-Methionine  (cytosol)
   Genes: CP000822_1_1771 or CP000822_1_3212 or CP000822_1_90
   KEGG R07396; MetaNetX MNXR95923

11. L-erythro-4-Hydroxyglutamate:2-oxoglutarate aminotransferase, EC 2.6.1.1, 2.6.1.57, 2.6.1.27
   2-Oxoglutarate + (2S,4R)-2-amino-4-hydroxypentanedioate <-> L-Glutamate + (2R)-2-hydroxy-4-oxopentanedioate  (cytosol)
   Genes: CP000822_1_1771 or CP000822_1_3212 or CP000822_1_90

12. 3-(indol-3-yl)pyruvate carboxy-lyase [(2-indol-3-yl)acetaldehyde-forming], EC 4.1.1.74
   H+ + Indolepyruvate -> CO2 + Indoleacetaldehyde  (cytosol)
   KEGG R01974; MetaNetX MNXR100837

13. L-arogenate:2-oxoglutarate aminotransferase, EC 2.6.1.1, 2.6.1.57, 2.6.1.27
   Oxaloacetate + Pretyrosine <-> L-Aspartate + Prephenate  (cytosol)
   Genes: CP000822_1_1771 or CP000822_1_3212 or CP000822_1_90
   KEGG R01731; MetaNetX MNXR107146

Genes: CP000822_1_1771, CP000822_1_3212, CP000822_1_90, CP000822_1_1206, CP000822_1_1231, CP000822_1_1289, CP000822_1_2136, CP000822_1_3325, CP000822_1_3338, CP000822_1_3857, CP000822_1_4186

Subsystem: L-phenylalanine degradation II (anaerobic)